Reactions with no subsystem in Eggerthella sp YY7918
Subsystem of AGORA2 Eggerthella sp YY7918, a genome-scale metabolic model of Eggerthella sp YY7918, version 2.01. It holds 19 reactions and 58 genes.

- ADP [cytosol] + 4 H+ [extracellular space] + phosphate [cytosol] -> ATP [cytosol] + H2O [cytosol] + 3 H+ [cytosol]. ATP synthase (four protons for one ATP) (EC 3.6.3.14), encoded by 502558.6.peg.1987 and 502558.6.peg.1985 and 502558.6.peg.1986 and 502558.6.peg.1982 and 502558.6.peg.1983 and 502558.6.peg.1984 and 502558.6.peg.1988 and 502558.6.peg.1981.
- 2 H+ [cytosol] + 0.5 O2 [cytosol] + Ubiquinol-8 [cytosol] -> H2O [cytosol] + 2 H+ [extracellular space] + Ubiquinone-8 [cytosol]. cytochrome oxidase bd (ubiquinol-8: 2 protons) (EC 1.10.3.14), encoded by 502558.4.312_17.peg or 502558.4.313_19.peg.
- 2 H+ [cytosol] + Menaquinol 8 [cytosol] + 0.5 O2 [cytosol] -> H2O [cytosol] + 2 H+ [extracellular space] + Menaquinone 8 [cytosol]. cytochrome oxidase bd (menaquinol-8: 2 protons) (EC 1.10.3.12), encoded by 502558.4.312_17.peg or 502558.4.313_19.peg.
- 0.0030965 10-Formyltetrahydrofolate + 0.0030965 2-Demethylmenaquinone 8 + 0.0030965 5-Methyltetrahydrofolate + 0.0030965 acyl carrier protein + 0.025011 Peptidoglycan polymer (n subunits) + 0.0030965 Adenosylcobalamin + 0.42793 L-alanine + 0.0030965 S-Adenosyl-L-methionine + 0.2467 L-arginine + 0.20083 L-asparagine + 0.20083 L-aspartate + 40.1102 ATP + 0.0030965 calcium(2+) + 0.0030965 Chloride + 0.010648 cardiolipin (tetraoctadecanoyl, n-C18:0) + 0.010648 cardiolipin (14-methyl-hexadecanoyl, anteiso-C17) + 0.010648 cardiolipin (15-methyl-hexadecanoyl, iso-C17) + 0.0030965 CoA + 0.0030965 Co2+ + 0.084104 CTP + 0.0030965 Cu2+ + 0.076146 L-cysteine + 0.016021 dATP + 0.016021 dCTP + 0.016021 dGTP + DNA replication + 0.016021 dTTP + 0.0030965 FAD + 0.0030965 Fe2+ + 0.0030965 Fe3+ + 0.21909 L-glutamine + 0.21909 L-glutamate + 0.50987 Glycine + 0.001806 glycerol teichoic acid (n=45), linked, unsubstituted + 0.001806 glycerol teichoic acid (n=45), linked, D-ala substituted + 0.001806 glycerol teichoic acid (n=45), linked, glucose substituted + 0.0030965 Reduced glutathione + 0.13541 GTP + 35.5403 H2O + 0.079264 L-histidine + 0.2418 L-isoleucine + 0.0030965 potassium + 0.37539 L-leucine + 0.28544 L-lysine + 0.1278 L-methionine + 0.0030965 magnesium + 0.0030965 Mn2+ + 0.0030965 Menaquinone 8 + 0.0030965 NAD+ + 0.0030965 NADP+ + 0.010648 phosphatidylethanolamine (dioctadecanoyl, n-C18:0) + 0.010648 Phosphatidylethanolamine (14-methyl-hexadecanoyl, anteiso-C17) + 0.010648 Phosphatidylethanolamine (15-methyl-hexadecanoyl, iso-C17) + 0.010648 Phosphatidylglycerol (dioctadecanoyl, n-C18:0) + 0.010648 Phosphatidylglycerol (14-methyl-hexadecanoyl, anteiso-C17) + 0.010648 Phosphatidylglycerol (15-methyl-hexadecanoyl, iso-C17) + 0.15452 L-phenylalanine + 0.0030965 Protoheme + 0.18435 L-proline + Protein biosynthesis + 0.0030965 Putrescine + 0.0030965 Pyridoxal 5-phosphate + 0.0030965 Ubiquinone-8 + 0.0030965 Riboflavin + RNA transcription + 0.17946 L-serine + 0.0030965 Siroheme + 0.0030965 sulfate + 0.0030965 Spermidine + 0.001885 minor teichoic acid (acetylgalactosamine glucose phosphate, n=30) + 0.0030965 5,6,7,8-Tetrahydrofolate + 0.0030965 Thiamine diphosphate + 0.21107 L-threonine + 0.047202 L-tryptophan + 0.12068 L-tyrosine + 0.025011 Undecaprenyl diphosphate + 0.001806 UDP-D-glucuronate + 0.090832 UTP + 0.35223 L-valine + 0.0030965 Zinc -> 0.025011 Peptidoglycan polymer (n-1 subunits) + 40 ADP + 0.0030965 apoprotein + Produced biomass + 0.0030965 Cobinamide + 0.0030965 5,6-Dimethylbenzimidazole + 40 H+ + 39.9969 phosphate + 0.4846 Diphosphate in the cytosol. biomass345, no gene assigned.
- Dimethyl sulfoxide + Menaquinol 8 -> Dimethyl sulfide + H2O + Menaquinone 8 in the cytosol. Dimethyl sulfoxide reductase (Menaquinol 8) (EC 1.8.5.3), encoded by (502558.6.peg.647 or 502558.6.peg.2226 or 502558.6.peg.2353 or 502558.6.peg.2409 or 502558.6.peg.949 or 502558.6.peg.1544 or 502558.6.peg.2348 or 502558.6.peg.2410 or 502558.6.peg.2296) and (502558.6.peg.2349 or 502558.6.peg.2227 or 502558.6.peg.2408 or 502558.6.peg.948 or 502558.6.peg.1769 or 502558.6.peg.761 or 502558.6.peg.1642 or 502558.6.peg.646 or 502558.6.peg.533) and (502558.6.peg.2166 or 502558.6.peg.1244 or 502558.6.peg.2347 or 502558.6.peg.2520 or 502558.6.peg.2411).
- 2-Demethylmenaquinol 8 + Dimethyl sulfoxide -> 2-Demethylmenaquinone 8 + Dimethyl sulfide + H2O in the cytosol. Dimethyl sulfoxide reductase (Demethylmenaquinol 8) (EC 1.8.5.3), encoded by (502558.6.peg.647 or 502558.6.peg.2226 or 502558.6.peg.2353 or 502558.6.peg.2409 or 502558.6.peg.949 or 502558.6.peg.1544 or 502558.6.peg.2348 or 502558.6.peg.2410 or 502558.6.peg.2296) and (502558.6.peg.2349 or 502558.6.peg.2227 or 502558.6.peg.2408 or 502558.6.peg.948 or 502558.6.peg.1769 or 502558.6.peg.761 or 502558.6.peg.1642 or 502558.6.peg.646 or 502558.6.peg.533) and (502558.6.peg.2166 or 502558.6.peg.1244 or 502558.6.peg.2347 or 502558.6.peg.2520 or 502558.6.peg.2411).
- 2-Demethylmenaquinol 8 [cytosol] + Dimethyl sulfoxide [extracellular space] -> 2-Demethylmenaquinone 8 [cytosol] + Dimethyl sulfide [extracellular space] + H2O [extracellular space]. Dimethyl sulfoxide reductase (2-demethylmenaquinone), encoded by 502558.4.1220_14.peg or 502558.4.1221_17.peg or 502558.4.1613_16.peg or 502558.4.1614_13.peg or 502558.4.2185_16.peg or 502558.4.2186_13.peg or 502558.4.2305_19.peg or 502558.4.2306_16.peg or 502558.4.2307_13.peg or 502558.4.2365_13.peg or 502558.4.2366_16.peg or 502558.4.2367_16.peg or 502558.4.2368_18.peg or 502558.4.2479_17.peg or 502558.4.2480_14.peg or 502558.4.633_13.peg or 502558.4.634_16.peg or 502558.4.933_14.peg or 502558.4.934_16.peg.
- Dimethyl sulfoxide [extracellular space] + Menaquinol 8 [cytosol] -> Dimethyl sulfide [extracellular space] + H2O [extracellular space] + Menaquinone 8 [cytosol]. Dimethyl sulfoxide reductase (Menaquinol), encoded by 502558.4.1220_14.peg or 502558.4.1221_17.peg or 502558.4.1613_16.peg or 502558.4.1614_13.peg or 502558.4.2185_16.peg or 502558.4.2186_13.peg or 502558.4.2305_19.peg or 502558.4.2306_16.peg or 502558.4.2307_13.peg or 502558.4.2365_13.peg or 502558.4.2366_16.peg or 502558.4.2367_16.peg or 502558.4.2368_18.peg or 502558.4.2479_17.peg or 502558.4.2480_14.peg or 502558.4.633_13.peg or 502558.4.634_16.peg or 502558.4.933_14.peg or 502558.4.934_16.peg.
- Hydrogen [cytosol] + 2 H+ [cytosol] + Ubiquinone-8 [cytosol] -> 2 H+ [extracellular space] + Ubiquinol-8 [cytosol]. hydrogenase (ubiquinone-8: 2 protons) (EC 1.12.99.6), encoded by 502558.6.peg.322.
- Menaquinol 8 [cytosol] + Nitrate [extracellular space] -> H2O [extracellular space] + Menaquinone 8 [cytosol] + Nitrite [extracellular space]. Respiratory nitrate reductase, periplasmic (Menaquinol) (EC 1.9.6.1), encoded by 502558.4.326_23.peg or 502558.4.329_21.peg or 502558.4.330_25.peg.
- 2 H+ [extracellular space] + 3 Menaquinol 8 [cytosol] + Nitrite [extracellular space] -> 2 H2O [extracellular space] + 3 Menaquinone 8 [cytosol] + Ammonium [extracellular space]. Ammonia-forming cytochrome c nitrite reductase, periplasmic (Menaquinol) (EC 1.7.2.2), encoded by 502558.4.164_56.peg.
- 2 H+ [extracellular space] + Nitrite [extracellular space] + 3 Ubiquinol-8 [cytosol] -> 2 H2O [extracellular space] + Ammonium [extracellular space] + 3 Ubiquinone-8 [cytosol]. Ammonia-forming cytochrome c nitrite reductase, periplasmic (Ubiquinol) (EC 1.7.2.2), encoded by 502558.4.164_56.peg.
- Nitrate [extracellular space] + Ubiquinol-8 [cytosol] -> H2O [extracellular space] + Nitrite [extracellular space] + Ubiquinone-8 [cytosol]. Respiratory nitrate reductase, periplasmic (Ubiquinol) (EC 1.9.6.1), encoded by 502558.4.326_23.peg or 502558.4.329_21.peg or 502558.4.330_25.peg.
- 6 Ferricytochrome c + 2 H2O + Ammonium <-> 6 Ferrocytochrome C + 8 H+ + Nitrite in the cytosol. Cytochrome c nitrite reductase (EC 1.7.2.2), encoded by 502558.6.peg.171.
- H+ + Menaquinol 8 + Trimethylamine N-oxide -> H2O + Menaquinone 8 + trimethylamine in the cytosol. Trimethylamine N-oxide reductase (menaquinol 8) (EC 1.6.6.9), encoded by (502558.6.peg.647 or 502558.6.peg.2226 or 502558.6.peg.2353 or 502558.6.peg.2409 or 502558.6.peg.949 or 502558.6.peg.1544 or 502558.6.peg.2348 or 502558.6.peg.2410 or 502558.6.peg.2296) and (502558.6.peg.2349 or 502558.6.peg.2227 or 502558.6.peg.2408 or 502558.6.peg.948 or 502558.6.peg.1769 or 502558.6.peg.761 or 502558.6.peg.1642 or 502558.6.peg.646 or 502558.6.peg.533) and (502558.6.peg.2166 or 502558.6.peg.1244 or 502558.6.peg.2347 or 502558.6.peg.2520 or 502558.6.peg.2411).
- 2-Demethylmenaquinol 8 + H+ + Trimethylamine N-oxide -> 2-Demethylmenaquinone 8 + H2O + trimethylamine in the cytosol. Trimethylamine N-oxide reductase (demethylmenaquinol 8) (EC 1.6.6.9), encoded by (502558.6.peg.647 or 502558.6.peg.2226 or 502558.6.peg.2353 or 502558.6.peg.2409 or 502558.6.peg.949 or 502558.6.peg.1544 or 502558.6.peg.2348 or 502558.6.peg.2410 or 502558.6.peg.2296) and (502558.6.peg.2349 or 502558.6.peg.2227 or 502558.6.peg.2408 or 502558.6.peg.948 or 502558.6.peg.1769 or 502558.6.peg.761 or 502558.6.peg.1642 or 502558.6.peg.646 or 502558.6.peg.533) and (502558.6.peg.2166 or 502558.6.peg.1244 or 502558.6.peg.2347 or 502558.6.peg.2520 or 502558.6.peg.2411).
- 2-Demethylmenaquinol 8 [cytosol] + H+ [extracellular space] + Trimethylamine N-oxide [extracellular space] -> 2-Demethylmenaquinone 8 [cytosol] + H2O [extracellular space] + trimethylamine [extracellular space]. Trimethylamine-N-oxide reductase (2-demethylmenaquinone), no gene assigned.
- 2-Demethylmenaquinol 8 [cytosol] + Tetrathionate [extracellular space] -> 2-Demethylmenaquinone 8 [cytosol] + 2 H+ [cytosol] + 2 thiosulfate(2-) [extracellular space]. Tetrathionate reductase (2-demethylmenaquinone) (EC 1.7.2.3), no gene assigned.
- Menaquinol 8 [cytosol] + Tetrathionate [extracellular space] -> 2 H+ [cytosol] + Menaquinone 8 [cytosol] + 2 thiosulfate(2-) [extracellular space]. Tetrathionate reductase (Menaquinol), no gene assigned.

Genes: 502558.6.peg.1987, 502558.6.peg.1985, 502558.6.peg.1986, 502558.6.peg.1982, 502558.6.peg.1983, 502558.6.peg.1984, 502558.6.peg.1988, 502558.6.peg.1981, 502558.4.312_17.peg, 502558.4.313_19.peg, 502558.6.peg.647, 502558.6.peg.2226, 502558.6.peg.2353, 502558.6.peg.2409, 502558.6.peg.949, 502558.6.peg.1544, 502558.6.peg.2348, 502558.6.peg.2410, 502558.6.peg.2296, 502558.6.peg.2349, 502558.6.peg.2227, 502558.6.peg.2408, 502558.6.peg.948, 502558.6.peg.1769, 502558.6.peg.761, 502558.6.peg.1642, 502558.6.peg.646, 502558.6.peg.533, 502558.6.peg.2166, 502558.6.peg.1244, 502558.6.peg.2347, 502558.6.peg.2520, 502558.6.peg.2411, 502558.4.1220_14.peg, 502558.4.1221_17.peg, 502558.4.1613_16.peg, 502558.4.1614_13.peg, 502558.4.2185_16.peg, 502558.4.2186_13.peg, 502558.4.2305_19.peg, 502558.4.2306_16.peg, 502558.4.2307_13.peg, 502558.4.2365_13.peg, 502558.4.2366_16.peg, 502558.4.2367_16.peg, 502558.4.2368_18.peg, 502558.4.2479_17.peg, 502558.4.2480_14.peg, 502558.4.633_13.peg, 502558.4.634_16.peg, 502558.4.933_14.peg, 502558.4.934_16.peg, 502558.6.peg.322, 502558.4.164_56.peg, 502558.4.326_23.peg, 502558.4.329_21.peg, 502558.4.330_25.peg, 502558.6.peg.171